One subsystem of KBase model GCF_000196535.1, a genome-scale metabolic model of Mobiluncus curtisii ATCC 43063: 3 reactions and 5 genes.
The model file names no subsystems; reactions are grouped by the subsystem or pathway that their identifiers have in BiGG, VMH, KEGG or MetaCyc, so a group may be only a fragment of its pathway.

- H2O + (R)-S-Lactoylglutathione -> GSH + H+ + D-Lactate in the cytosol. (R)-S-Lactoylglutathione hydrolase (EC 3.1.2.6), encoded by HMPREF0573_RS08500.
- Acetyl-CoA + Formate <-> CoA + Pyruvate in the cytosol. Acetyl-CoA:formate C-acetyltransferase (EC 2.3.1.54), encoded by (grcA2 [HMPREF0573_RS01455] and HMPREF0573_RS01460) or pflA [HMPREF0573_RS01450].
- ATP + Phosphate + Pyruvate <-> PPi + AMP + Phosphoenolpyruvate + 2 H+ in the cytosol. ATP:pyruvate,phosphate phosphotransferase (EC 2.7.9.1), encoded by ppdK [HMPREF0573_RS02065].

Genes: ppdK, HMPREF0573_RS08500, grcA2, HMPREF0573_RS01460, pflA

Subsystem: Pyruvate metabolism